One subsystem of puh1_transposed_filled_constrained (YahyaFarooqi/AntiGEM), a genome-scale metabolic model of Bacillus subtilis subsp. subtilis str. 168: 8 reactions and 12 genes.
The model file names no subsystems; reactions are grouped by the subsystem or pathway that their identifiers have in BiGG, VMH, KEGG or MetaCyc, so a group may be only a fragment of its pathway.

1. Acetylglutamate kinase, EC 2.7.2.8
   N-Acetyl-L-glutamate + ATP => N-Acetyl-L-glutamyl 5-phosphate + ADP  (cytosol)
   Genes: argB

2. N-acetyl-g-glutamyl-phosphate reductase, EC 1.2.1.38
   N-Acetyl-L-glutamate 5-semialdehyde + NADP+ + Phosphate <=> N-Acetyl-L-glutamyl 5-phosphate + H+ + NADPH  (cytosol)
   Genes: argC

3. Acetylornithine transaminase, EC 2.6.1.11
   N2-Acetyl-L-ornithine + 2-Oxoglutarate <=> N-Acetyl-L-glutamate 5-semialdehyde + L-Glutamate  (cytosol)
   Genes: argD

4. Argininosuccinate synthase, EC 6.3.4.5
   L-Aspartate + ATP + L-Citrulline <=> AMP + N(omega)-(L-Arginino)succinate + H+ + Diphosphate  (cytosol)
   Genes: argG

5. Argininosuccinate lyase, EC 4.3.2.1
   N(omega)-(L-Arginino)succinate <=> L-Arginine + Fumarate  (cytosol)
   Genes: argH

6. Carbamoyl-phosphate synthase (glutamine-hydrolysing), EC 6.3.5.5
   2 ATP + L-Glutamine + H2O + Bicarbonate => 2 ADP + Carbamoyl phosphate + L-Glutamate + 2 H+ + Phosphate  (cytosol)
   Genes: (carA and carB) or (pyrAA and pyrAB)

7. L-glutamate 5-semialdehyde dehydratase (spontaneous)
   L-Glutamate 5-semialdehyde <=> 1-Pyrroline-5-carboxylate + H2O + H+  (cytosol)

8. Pyrroline-5-carboxylate reductase, EC 1.5.1.2
   1-Pyrroline-5-carboxylate + 2 H+ + NADPH => NADP+ + L-Proline  (cytosol)
   Genes: proCC or proH or proI

Genes: argB, argD, argH, argG, argC, carA, carB, pyrAA, pyrAB, proCC, proH, proI

Subsystem: Arginine and proline metabolism